One subsystem of EMBL GEMs Eubacterium ventriosum ATCC 27560, a genome-scale metabolic model of Eubacterium ventriosum ATCC 27560: 22 reactions and 21 genes.
The model file names no subsystems; reactions are grouped by the subsystem or pathway that their identifiers have in BiGG, VMH, KEGG or MetaCyc, so a group may be only a fragment of its pathway.

- L-Aspartate + GTP + IMP -> N6-(1,2-Dicarboxyethyl)-AMP + GDP + 2 H+ + Phosphate in the cytosol. Adenylosuccinate synthase (EC 6.3.4.4), encoded by NQ558_RS00110.
- N6-(1,2-Dicarboxyethyl)-AMP <-> AMP + Fumarate in the cytosol. Adenylsuccinate lyase (EC 4.3.2.2), encoded by purB.
- (S)-2-[5-Amino-1-(5-phospho-D-ribosyl)imidazole-4-carboxamido]succinate <-> 5-Amino-1-(5-Phospho-D-ribosyl)imidazole-4-carboxamide + Fumarate in the cytosol. Adenylosuccinate lyase (EC 4.3.2.2), encoded by purB.
- 10-Formyltetrahydrofolate + 5-Amino-1-(5-Phospho-D-ribosyl)imidazole-4-carboxamide <-> 5-Formamido-1-(5-phospho-D-ribosyl)imidazole-4-carboxamide + 5,6,7,8-Tetrahydrofolate in the cytosol. Phosphoribosylaminoimidazolecarboxamide formyltransferase (EC 2.1.2.3), encoded by NQ558_RS05215.
- H2O + IMP <-> 5-Formamido-1-(5-phospho-D-ribosyl)imidazole-4-carboxamide in the cytosol. IMP cyclohydrolase (EC 3.5.4.10), encoded by NQ558_RS05215.
- 10-Formyltetrahydrofolate + N1-(5-Phospho-D-ribosyl)glycinamide <-> N2-Formyl-N1-(5-phospho-D-ribosyl)glycinamide + H+ + 5,6,7,8-Tetrahydrofolate in the cytosol. Phosphoribosylglycinamide formyltransferase (EC 2.1.2.2), encoded by purN.
- ATP + N2-Formyl-N1-(5-phospho-D-ribosyl)glycinamide + L-Glutamine + H2O -> ADP + 2-(Formamido)-N1-(5-phospho-D-ribosyl)acetamidine + L-Glutamate + H+ + Phosphate in the cytosol. Phosphoribosylformylglycinamidine synthase (EC 6.3.5.3), encoded by NQ558_RS00350.
- ATP + 2-(Formamido)-N1-(5-phospho-D-ribosyl)acetamidine -> ADP + 5-amino-1-(5-phospho-D-ribosyl)imidazole + 2 H+ + Phosphate in the cytosol. Phosphoribosylaminoimidazole synthase (EC 6.3.3.1), encoded by purM.
- 5-amino-1-(5-phospho-D-ribosyl)imidazole + ATP + Bicarbonate -> 5-phosphoribosyl-5-carboxyaminoimidazole + ADP + H+ + Phosphate in the cytosol. Phosphoribosylaminoimidazole carboxylase (EC 6.3.4.18), encoded by larB.
- 5-amino-1-(5-phospho-D-ribosyl)imidazole-4-carboxylate <-> 5-phosphoribosyl-5-carboxyaminoimidazole in the cytosol. Phosphoribosylaminoimidazole carboxylase (mutase rxn) (EC 5.4.99.18), encoded by larB.
- L-Aspartate + Carbamoyl phosphate -> N-Carbamoyl-L-aspartate + H+ + Phosphate in the cytosol. Aspartate carbamoyltransferase (EC 2.1.3.2), encoded by NQ558_RS09340 and pyrB.
- (S)-Dihydroorotate + H2O <-> N-Carbamoyl-L-aspartate + H+ in the cytosol. Dihydroorotase (EC 3.5.2.3), encoded by NQ558_RS00325.
- ATP + L-Glutamine + H2O + UTP -> ADP + CTP + L-Glutamate + 2 H+ + Phosphate in the cytosol. CTP synthase (glutamine) (EC 6.3.4.2), encoded by NQ558_RS05330.
- (S)-Dihydroorotate + O2 -> Hydrogen peroxide + Orotate in the cytosol. Dihydoorotic acid dehydrogenase  irreversible (EC 1.3.99.11), encoded by NQ558_RS00315 and NQ558_RS00310.
- Orotidine 5'-phosphate + Diphosphate <-> Orotate + 5-Phospho-alpha-D-ribose 1-diphosphate in the cytosol. Orotate phosphoribosyltransferase (EC 2.4.2.10), encoded by pyrE.
- L-Glutamine + H2O + 5-Phospho-alpha-D-ribose 1-diphosphate -> L-Glutamate + Diphosphate + 5-Phospho-beta-D-ribosylamine in the cytosol. Glutamine phosphoribosyldiphosphate amidotransferase (EC 2.4.2.14), encoded by WP_040446235.1.
- ATP + Glycine + 5-Phospho-beta-D-ribosylamine <-> ADP + N1-(5-Phospho-D-ribosyl)glycinamide + H+ + Phosphate in the cytosol. Phosphoribosylglycinamide synthase (EC 6.3.4.13), encoded by purD.
- H2O + IMP + Nicotinamide adenine dinucleotide -> H+ + Nicotinamide adenine dinucleotide - reduced + Xanthosine 5'-phosphate in the cytosol. IMP dehydrogenase (EC 1.1.1.205), encoded by guaB.
- ATP + L-Glutamine + H2O + Xanthosine 5'-phosphate -> AMP + L-Glutamate + GMP + 2 H+ + Diphosphate in the cytosol. GMP synthase (EC 6.3.5.2), encoded by guaA.
- DATP + GMP <-> DADP + GDP in the cytosol. Guanylate kinase  GMPdATP (EC 2.7.4.8), encoded by gmk.
- H+ + Orotidine 5'-phosphate -> CO2 + UMP in the cytosol. Orotidine-5'-phosphate decarboxylase (EC 4.1.1.23), encoded by pyrF.
- 5-amino-1-(5-phospho-D-ribosyl)imidazole-4-carboxylate + L-Aspartate + ATP -> (S)-2-[5-Amino-1-(5-phospho-D-ribosyl)imidazole-4-carboxamido]succinate + ADP + H+ + Phosphate in the cytosol. Phosphoribosylaminoimidazolesuccinocarboxamide synthase (EC 6.3.2.6), encoded by NQ558_RS12975.

Subsystem: Purine and Pyrimidine Biosynthesis